Pathway: C5-Branched dibasic acid metabolism - Lentilactobacillus buchneri NRRL B-30929
KEGG pathway lbh00660
Organism: Lentilactobacillus buchneri NRRL B-30929 (Prokaryotes > Bacteria > Bacilli > Lentilactobacillus)
Genes are placed on KEGG's reference pathway by orthology. The organism may not use every step.
Class: Metabolism > Carbohydrate metabolism

Reactions
- Pyruvate => (S)-2-Acetolactate. (S)-2-Acetolactate + CO2 <=> 2 Pyruvate (R00226, EC 2.2.1.6). Catalysed by acetolactate synthase I/II/III large subunit: Lbuc_0072.
- (S)-2-Acetolactate => (R)-Acetoin. (S)-2-Acetolactate <=> (R)-Acetoin + CO2 (R02948, EC 4.1.1.5). Catalysed by acetolactate decarboxylase: Lbuc_0071, Lbuc_0154.

Compounds on the reference map, across all species
Pyruvate; Acetyl-CoA; L-Glutamate; 2-Oxoglutarate; Acetate; Glyoxylate; Propanoyl-CoA; 2-Oxobutanoate; cis-Aconitate; Itaconate; Itaconyl-CoA; 4-Methylene-L-glutamate; (R)-Acetoin; (3S)-Citramalyl-CoA; 4-Methylene-L-glutamine; Mesaconate; 2-Methylmaleate; trans-Aconitate; (R)-2-Methylmalate; (S)-2-Methylmalate; 2-Hydroxyglutarate; Propanoyl phosphate; L-threo-3-Methylaspartate; (S)-2-Acetolactate; L-erythro-3-Methylmalyl-CoA; 2-Methylfumaryl-CoA; L-threo-3-Methylmalate; Methyloxaloacetate; D-threo-3-Methylmalate; D-erythro-3-Methylmalate; Parapyruvate; 4-Hydroxy-4-methylglutamate; 4-Methylene-2-oxoglutarate; 4-Methyl-L-glutamate; 2-Hydroxyparaconate

Related pathways
- Glycolysis / Gluconeogenesis; Citrate cycle (TCA cycle); Alanine, aspartate and glutamate metabolism; Valine, leucine and isoleucine biosynthesis; Pyruvate metabolism; Propanoate metabolism; Nicotinate and nicotinamide metabolism
